Fatty acid oxidation in Lactobacillus rhamnosus R0011
Subsystem of AGORA2 Lactobacillus rhamnosus R0011, a genome-scale metabolic model of Lactobacillus rhamnosus R0011, version 2.01. It holds 11 reactions and 9 genes.
Reactions are grouped by the subsystem they have in other AGORA2 strains.

1. acetyl-CoA C-acyltransferase (butanoyl-CoA) (r), EC 2.3.1.16
   Acetyl-CoA + Butanoyl-CoA <=> 3-Oxohexanoyl-CoA + Coenzyme A  (cytoplasm)
   Genes: R0011_RS09160 or WP_005712409.1 or R0011_RS09160

2. acetyl-CoA C-acyltransferase (hexanoyl-CoA) (r), EC 2.3.1.16
   Acetyl-CoA + Hexanoyl-CoA (n-C6:0CoA) <=> 3-Oxooctanoyl-CoA + Coenzyme A  (cytoplasm)
   Genes: WP_005712409.1 or R0011_RS09160

3. acetyl-CoA C-acyltransferase (octanoyl-CoA) (r), EC 2.3.1.16
   Acetyl-CoA + Octanoyl-CoA (n-C8:0CoA) <=> 3-Oxodecanoyl-CoA + Coenzyme A  (cytoplasm)
   Genes: R0011_RS09160 or WP_005712409.1

4. acetyl-CoA C-acyltransferase (decanoyl-CoA) (r), EC 2.3.1.16
   Acetyl-CoA + Decanoyl-CoA (n-C10:0CoA) <=> 3-Oxododecanoyl-CoA + Coenzyme A  (cytoplasm)
   Genes: WP_005712409.1 or R0011_RS09160

5. acetyl-CoA C-acyltransferase (dodecanoyl-CoA) (r), EC 2.3.1.16
   Acetyl-CoA + Dodecanoyl-CoA (n-C12:0CoA) <=> 3-Oxotetradecanoyl-CoA + Coenzyme A  (cytoplasm)
   Genes: R0011_RS09160 or WP_005712409.1

6. acetyl-CoA C-acyltransferase (tetradecanoyl-CoA) (r), EC 2.3.1.16
   Acetyl-CoA + Tetradecanoyl-CoA (n-C14:0CoA) <=> 3-oxopalmitoyl-CoA(4-) + Coenzyme A  (cytoplasm)
   Genes: WP_005712409.1 or R0011_RS09160

7. O-Acylcarnitine acylhydrolase
   Water + O-Acylcarnitine <=> R total + L-Carnitine + proton  (cytoplasm)
   Genes: R0011_RS13220

8. Acetyl Coenzyme A Carboxylase, EC 6.4.1.2
   Acetyl-CoA + ATP + Bicarbonate => ADP + proton + Malonyl-CoA + hydrogenphosphate  (cytoplasm)
   Genes: R0011_RS02390

9. Malonyl Coenzyme A-Acp Transacylase, EC 2.3.1.85
   acyl carrier protein + Malonyl-CoA <=> Coenzyme A + Malonyl-[acyl-carrier protein]  (cytoplasm)
   Genes: R0011_RS01495

10. Acetyl Coenzyme A Acp Transacylase, EC 2.3.1.38
   acyl carrier protein + Acetyl-CoA <=> Acetyl-ACP + Coenzyme A  (cytoplasm)
   Genes: R0011_RS01505 and R0011_RS01480

11. Palmitoyl-CoA:retinol O-acyltransferase
   O2 + Palmitoyl-CoA (n-C16:0CoA) + All-trans-Retinol => Retinyl Palmitate + Coenzyme A + Water  (cytoplasm)
   Genes: R0011_RS12805 or WP_005711880.1